One subsystem of Skeletal Muscle ['T3(81448)'] (ACabbia/tissueModels-distance), a genome-scale metabolic model of an organism or community that the file does not name: 4 reactions and 6 genes.
The model file names no subsystems; reactions are grouped by the subsystem or pathway that their identifiers have in BiGG, VMH, KEGG or MetaCyc, so a group may be only a fragment of its pathway.

1. glycine hydroxymethyltransferase, reversible, mitochondrial, EC 2.1.2.1
   L-serine + (6S)-5,6,7,8-tetrahydrofolate(2-) <-> glycine + water + (6R)-5,10-methylenetetrahydrofolate(2-)  (mitochondrion)
   Genes: HGNC:10850 or HGNC:10852

2. 5-aminolevulinate synthase, EC 2.3.1.37
   glycine + proton + succinyl-CoA(5-) -> 5-aminolevulinic acid + carbon dioxide + coenzyme A(4-)  (mitochondrion)
   Genes: HGNC:396 or HGNC:397 or HGNC:4188

3. glycine oxidase, perixosomal, EC 1.4.3.19, 1.4.3.3
   glycine + water + dioxygen -> glyoxylate + hydrogen peroxide + ammonium  (peroxisome)

4. serine-pyruvate aminotransferase (irreversible), peroxisomal, EC 2.6.1.51
   pyruvate + L-serine -> L-alanine + 3-hydroxypyruvate  (peroxisome)
   Genes: HGNC:341

Subsystem: Glycine, serine and threonine metabolism